SRR9274845.asm1 (Gibbons-Lab/2021_microbiome_course_data): Arginine and proline metabolism
Organism: an organism or community that the file does not name
37 reactions and 22 genes.
The model file names no subsystems; reactions are grouped by the subsystem or pathway that their identifiers have in BiGG, VMH, KEGG or MetaCyc, so a group may be only a fragment of its pathway.

1. Acetylglutamate kinase (ACGK), EC 2.7.2.8
   N-Acetyl-L-glutamate + ATP -> N-Acetyl-L-glutamyl 5-phosphate + ADP  (cytosol)
   Genes: k141_80_63

2. N-acetyl-g-glutamyl-phosphate reductase (AGPR), EC 1.2.1.38
   N-Acetyl-L-glutamate 5-semialdehyde + NADP+ + Phosphate <-> N-Acetyl-L-glutamyl 5-phosphate + H+ + NADPH  (cytosol)
   Genes: k141_62_24

3. Acetylornithine transaminase (ACOTA), EC 2.6.1.11
   N2-Acetyl-L-ornithine + 2-Oxoglutarate <-> N-Acetyl-L-glutamate 5-semialdehyde + L-Glutamate  (cytosol)
   Genes: k141_122_19 or k141_62_23

4. Glutamate 5-kinase (GLU5K), EC 2.7.2.11
   ATP + L-Glutamate -> ADP + L-Glutamate 5-phosphate  (cytosol)
   Genes: k141_64_5 or k141_64_6

5. Glutamate-5-semialdehyde dehydrogenase (G5SD), EC 1.2.1.41
   L-Glutamate 5-phosphate + H+ + NADPH -> L-Glutamate 5-semialdehyde + NADP+ + Phosphate  (cytosol)
   Genes: k141_64_6

6. L-glutamate 5-semialdehyde dehydratase (spontaneous) (G5SADs)
   L-Glutamate 5-semialdehyde -> 1-Pyrroline-5-carboxylate + H2O + H+  (cytosol)
   Genes: none (spontaneous)

7. 1-pyrroline-5-carboxylate dehydrogenase (P5CD), EC 1.2.1.88, 1.5.1.12
   1-Pyrroline-5-carboxylate + 2 H2O + NAD+ -> L-Glutamate + H+ + NADH  (cytosol)
   Genes: k141_115_31

8. Ornithine transaminase (ORNTA), EC 2.6.1.13
   2-Oxoglutarate + Ornithine <-> L-Glutamate 5-semialdehyde + L-Glutamate  (cytosol)
   Genes: k141_122_19 or k141_62_23

9. Pyrroline-5-carboxylate reductase (P5CR), EC 1.5.1.2
   1-Pyrroline-5-carboxylate + 2 H+ + NADPH -> NADP+ + L-Proline  (cytosol)
   Genes: k141_62_22

10. Proline dehydrogenase (PROD2), EC 1.5.-.-, 1.5.99.8
   FAD + L-Proline -> 1-Pyrroline-5-carboxylate + FADH2 + H+  (cytosol)
   Genes: k141_115_31

11. Pyrroline-5-carboxylate reductase(nadh) (P5CRx), EC 1.5.1.2, 1.5.99.8
   1-Pyrroline-5-carboxylate + 2 H+ + NADH -> NAD+ + L-Proline  (cytosol)
   Genes: k141_62_22

12. Proline dehydrogenase (q8) (PROD3)
   L-Proline + Ubiquinone-8 -> 1-Pyrroline-5-carboxylate + H+ + Ubiquinol-8  (cytosol)
   Genes: k141_115_31

13. Glutamate 5 semialdehyde dehydrogenase (G5SD2), EC 1.2.1.41
   L-Glutamate 5-phosphate + H+ + NADH -> L-Glutamate 5-semialdehyde + NAD+ + Phosphate  (cytosol)
   Genes: k141_64_6

14. Aminopeptidase (pro-gly) (AMPTASEPG)
   H2O + L-Prolinylglycine -> Glycine + L-Proline  (cytosol)
   Genes: k141_112_76 or k141_77_32

15. Arginine decarboxylase (ARGDCpp), EC 4.1.1.19
   L-Arginine + H+ -> Agmatine + CO2  (periplasm)
   Genes: k141_80_64

16. Carbamoyl-phosphate synthase (glutamine-hydrolysing) (CBPS), EC 6.3.5.5
   2 ATP + L-Glutamine + H2O + Bicarbonate -> 2 ADP + Carbamoyl phosphate + L-Glutamate + 2 H+ + Phosphate  (cytosol)
   Genes: k141_107_161 or k141_107_162 or k141_123_52 or (k141_107_161 and k141_107_162) or (k141_107_162 and k141_123_52)

17. Ornithine carbamoyltransferase (OCBT), EC 2.1.3.3
   Carbamoyl phosphate + Ornithine <-> L-Citrulline + H+ + Phosphate  (cytosol)
   Genes: k141_64_7

18. Argininosuccinate synthase (ARGSS), EC 6.3.4.5
   L-Aspartate + ATP + L-Citrulline -> AMP + N(omega)-(L-Arginino)succinate + H+ + Diphosphate  (cytosol)
   Genes: k141_4_6 or k141_62_25

19. Argininosuccinate lyase (ARGSL), EC 4.3.2.1
   N(omega)-(L-Arginino)succinate <-> L-Arginine + Fumarate  (cytosol)
   Genes: k141_4_6

20. Arginine decarboxylase (ARGDC), EC 4.1.1.19
   L-Arginine + H+ -> Agmatine + CO2  (cytosol)
   Genes: k141_80_64

21. L Arginine pyruvate transaminase (ARUH), EC 2.6.1.84
   L-Arginine + Pyruvate <-> 2-Oxoarginine + L-Alanine  (cytosol)
   Genes: k141_91_8

22. 5-methylthioribose kinase (MTRK), EC 2.7.1.100
   5-Methylthio-D-ribose + ATP -> 5-Methylthio-5-deoxy-D-ribose 1-phosphate + ADP + H+  (cytosol)

23. 5-methylthioribose-1-phosphate isomerase (MTRI), EC 5.3.1.23
   5-Methylthio-5-deoxy-D-ribose 1-phosphate <-> 5-Methylthio-5-deoxy-D-ribulose 1-phosphate  (cytosol)

24. 5-Methylthio-5-deoxy-D-ribulose 1-phosphate dehydratase (MDRPD), EC 4.2.1.109
   5-Methylthio-5-deoxy-D-ribulose 1-phosphate -> 2,3-diketo-5-methylthio-1-phosphopentane + H2O  (cytosol)

25. Putrescine Transaminase (PTRCTA), EC 2.6.1.29, 2.6.1.82
   2-Oxoglutarate + Putrescine -> 4-Aminobutanal + L-Glutamate  (cytosol)
   Genes: k141_86_50

26. Aminobutyraldehyde dehydrogenase (ABUTD), EC 1.2.1.-, 1.2.1.19, 1.2.1.3
   4-Aminobutanal + H2O + NAD+ -> 4-Aminobutanoate + 2 H+ + NADH  (cytosol)
   Genes: k141_112_206

27. 4-aminobutyrate transaminase (ABTA), EC 2.6.1.19
   4-Aminobutanoate + 2-Oxoglutarate -> L-Glutamate + Succinic semialdehyde  (cytosol)
   Genes: k141_122_19 or k141_86_50

28. Succinate-semialdehyde dehydrogenase (NAD) (SSALx), EC 1.2.1.16, 1.2.1.24
   H2O + NAD+ + Succinic semialdehyde -> 2 H+ + NADH + Succinate  (cytosol)
   Genes: k141_112_206

29. Succinate-semialdehyde dehydrogenase (NADP) (SSALy), EC 1.2.1.16, 1.2.1.79
   H2O + NADP+ + Succinic semialdehyde -> 2 H+ + NADPH + Succinate  (cytosol)
   Genes: k141_112_206 or k141_115_31

30. L erythro 4 Hydroxyglutamate2 oxoglutarate aminotransferase (EHGLAT), EC 2.6.1.23
   2-Oxoglutarate + L erythro 4 Hydroxyglutamate -> 4 Hydroxy 2 oxoglutarate + L-Glutamate  (cytosol)
   Genes: k141_107_21 or k141_57_49 or k141_91_8

31. L hydroxyproline reductase  NAD (HPROa), EC 1.5.1.12, 1.5.1.2
   L 1 Pyrroline 3 hydroxy 5 carboxylate + 2 H+ + NADH -> Trans 4 Hydroxy L proline + NAD+  (cytosol)
   Genes: k141_62_22

32. L hydroxyproline reductase  NADP (HPROb), EC 1.5.1.12, 1.5.1.2
   L 1 Pyrroline 3 hydroxy 5 carboxylate + 2 H+ + NADPH <-> Trans 4 Hydroxy L proline + NADP+  (cytosol)
   Genes: k141_62_22

33. Trans-4-Hydroxy-L-proline:NAD+ 5-oxidoreductase Arginine and proline metabolism EC:1.5.1.2 (HPROx), EC 1.5.1.12
   Trans 4 Hydroxy L proline + NAD+ <-> L 1 Pyrroline 3 hydroxy 5 carboxylate + 2 H+ + NADH  (cytosol)
   Genes: k141_115_31 or k141_62_22

34. L-1-pyrroline-3-hydroxy-5-carboxylate dehydrogenase (PHCD), EC 1.2.1.88, 1.5.1.12
   L 1 Pyrroline 3 hydroxy 5 carboxylate + 2 H2O + NAD+ -> L erythro 4 Hydroxyglutamate + H+ + NADH  (cytosol)
   Genes: k141_115_31

35. PY5CCR
   L 1 Pyrroline 3 hydroxy 5 carboxylate + NADH + 2 H+ -> Trans 4 Hydroxy L proline + NAD+  (cytosol)
   Genes: k141_62_22

36. PY5CCR2
   L 1 Pyrroline 3 hydroxy 5 carboxylate + NADPH + 2 H+ -> Trans 4 Hydroxy L proline + NADP+  (cytosol)
   Genes: k141_62_22

37. PY5CDHE
   L 1 Pyrroline 3 hydroxy 5 carboxylate + 2 H2O + NADP+ -> L erythro 4 Hydroxyglutamate + H+ + NADPH  (cytosol)
   Genes: k141_115_31